bin1 (pavan-kumar-s/community_modelling): pyruvate decarboxylation to acetyl CoA
Organism: an organism or community that the file does not name
11 reactions and 15 genes.

1. pyruvate:NAD+ 2-oxidoreductase (CoA-acetylating) (rxn00154_c0), EC 1.2.4.1
   Pyruvate + NAD + CoA → CO2 + NADH + Acetyl-CoA  (cytosol)
   Genes: NODE_5_285650_288310 or NODE_5_290439_291812 or NODE_5_288946_290217 or NODE_8_128716_127367

2. acetyl-CoA:enzyme N6-(dihydrolipoyl)lysine S-acetyltransferase (rxn01871_c0), EC 2.3.1.12
   Acetyl-CoA + Dihydrolipoamide ⇌ CoA + S-Acetyldihydrolipoamide  (cytosol)
   Genes: NODE_5_288946_290217

3. 2-(alpha-Hydroxyethyl)thiamine diphosphate:lipoamide (rxn02342_c0), EC 1.2.4.1
   2-Hydroxyethyl-ThPP + Lipoamide ⇌ TPP + S-Acetyldihydrolipoamide  (cytosol)
   Genes: NODE_5_285650_288310

4. pyruvate:thiamin diphosphate acetaldehydetransferase (decarboxylating) (rxn00011_c0), EC 1.2.4.1
   H+ + Pyruvate + TPP → CO2 + 2-Hydroxyethyl-ThPP  (cytosol)
   Genes: ((NODE_1_1426365_1428041 or NODE_11_207365_205680 or NODE_12_149937_148312 or NODE_32_3696_5327 or NODE_5_245338_247059) and NODE_5_247065_247553 and NODE_5_285650_288310) or NODE_1_9903_11555

5. glycine synthase (rxn00908_c0), EC 1.4.4.2
   NAD + Glycine + Tetrahydrofolate → CO2 + NH3 + NADH + 5-10-Methylenetetrahydrofolate  (cytosol)
   Genes: NODE_2_370656_367786 or NODE_2_372295_371204 or NODE_5_290439_291812 or NODE_8_128716_127367

6. Dihydrolipoamide:NAD+ oxidoreductase (rxn01241_c0), EC 1.8.1.4, 1.6.4.3
   NAD + Dihydrolipoamide ⇌ H+ + NADH + Lipoamide  (cytosol)
   Genes: NODE_5_290439_291812 or NODE_8_128716_127367

7. pyruvate:[dihydrolipoyllysine-residue acetyltransferase]-lipoyllysine 2-oxidoreductase (decarboxylating, acceptor-acetylating) (rxn01242_c0), EC 1.2.4.1
   H+ + Pyruvate + Lipoamide → CO2 + S-Acetyldihydrolipoamide  (cytosol)
   Genes: NODE_5_285650_288310

8. 2-oxoadipate dehydrogenase complex (rxn01418_c0), EC 1.2.4.2
   H+ + NAD + CoA + 2-Oxoadipate → CO2 + NADH + Glutaryl-CoA  (cytosol)
   Genes: NODE_3_501337_504141 or NODE_3_504165_505376 or NODE_5_290439_291812 or NODE_8_128716_127367

9. dihydrolipoylprotein:NAD+ oxidoreductase (rxn06493_c0), EC 1.8.1.4, 1.6.4.3
   NAD + Dihydrolipolprotein ⇌ H+ + NADH + Lipoylprotein  (cytosol)
   Genes: NODE_5_290439_291812 or NODE_8_128716_127367

10. 2-Oxoglutarate dehydrogenase complex (rxn08094_c0), EC 1.2.4.2
   NAD + 2-Oxoglutarate + CoA → CO2 + NADH + Succinyl-CoA  (cytosol)
   Genes: NODE_3_501337_504141 or NODE_3_504165_505376 or NODE_5_290439_291812 or NODE_8_128716_127367

11. enzyme N6-(dihydrolipoyl)lysine:NAD+ oxidoreductase (rxn15694_c0), EC 1.8.1.4, 1.6.4.3
   NAD + Dihydrolipoamide-E ⇌ H+ + NADH + Enzyme N6-(lipoyl)lysine  (cytosol)
   Genes: NODE_5_290439_291812 or NODE_8_128716_127367

Genes: NODE_1_1426365_1428041, NODE_11_207365_205680, NODE_12_149937_148312, NODE_32_3696_5327, NODE_5_245338_247059, NODE_5_247065_247553, NODE_5_285650_288310, NODE_1_9903_11555, NODE_5_290439_291812, NODE_5_288946_290217, NODE_8_128716_127367, NODE_2_370656_367786, NODE_2_372295_371204, NODE_3_501337_504141, NODE_3_504165_505376